Cardiolipin Biosynthesis CL(11:0/18:0/18:0/i-22:0) (SMP0185113)

Organism: Homo sapiens
Category: Metabolite Pathway / Metabolic

Summary:
Cardiolipin (CL) is an important component of the inner mitochondrial membrane where it constitutes about 20% of the total lipid composition. It is essential for the optimal function of numerous enzymes that are involved in mitochondrial energy metabolism (Wikipedia). Cardiolipin biosynthesis occurs mainly in the mitochondria, but there also exists an alternative synthesis route for CDP-diacylglycerol that takes place in the endoplasmic reticulum. This second route may supplement this pathway. All membrane-localized enzymes are coloured dark green in the image. First, dihydroxyacetone phosphate (or glycerone phosphate) from glycolysis is used by the cytosolic enzyme glycerol-3-phosphate dehydrogenase [NAD(+)] to synthesize sn-glycerol 3-phosphate. Second, the mitochondrial outer membrane enzyme glycerol-3-phosphate acyltransferase esterifies an acyl-group to the sn-1 position of sn-glycerol 3-phosphate to form 1-acyl-sn-glycerol 3-phosphate (lysophosphatidic acid or LPA). Third, the enzyme 1-acyl-sn-glycerol-3-phosphate acyltransferase converts LPA into phosphatidic acid (PA or 1,2-diacyl-sn-glycerol 3-phosphate) by esterifying an acyl-group to the sn-2 position of the glycerol backbone. PA is then transferred to the inner mitochondrial membrane to continue cardiolipin synthesis. Fourth, magnesium-dependent phosphatidate cytidylyltransferase catalyzes the conversion of PA into CDP-diacylglycerol. Fifth, CDP-diacylglycerol--glycerol-3-phosphate 3-phosphatidyltransferase synthesizes phosphatidylglycerophosphate (PGP). Sixth, phosphatidylglycerophosphatase and protein-tyrosine phosphatase dephosphorylates PGP to form phosphatidylglycerol (PG). Last, cardiolipin synthase catalyzes the synthesis of cardiolipin by transferring a phosphatidyl group from a second CDP-diacylglycerol to PG. It requires a divalent metal cation cofactor.

References:
PMID 16678169, PMID 21173190, PMID 22409430, PMID 18238778, PMID 16460752, PMID 24549054, PMID 7772607, PMID 14702039, PMID 17974005